One subsystem of SRR9206099.asm1 (Gibbons-Lab/2021_microbiome_course_data), a genome-scale metabolic model of an organism or community that the file does not name: 94 reactions and 12 genes.
The model file names no subsystems; reactions are grouped by the subsystem or pathway that their identifiers have in BiGG, VMH, KEGG or MetaCyc, so a group may be only a fragment of its pathway.

1. 2 acyl acyl carrier protein glycerophospho glycerol acyltransferase  n C160
   2-Acyl-sn-glycero-3-phosphoglycerol (n-C16:1) + Cis-hexadec-9-enoyl-[acyl-carrier protein] (n-C16:1) => Acyl carrier protein + Phosphatidylglycerol (dihexadec-9-enoyl, n-C16:1)  (cytosol)
   Genes: k141_137_74

2. 2 acyl acyl carrier protein glycerophospho glycerol acyltransferase  n C160
   2-Acyl-sn-glycero-3-phosphoethanolamine (n-C16:1) + Cis-hexadec-9-enoyl-[acyl-carrier protein] (n-C16:1) => Acyl carrier protein + Phosphatidylethanolamine (dihexadec-9enoyl, n-C16:1)  (cytosol)
   Genes: k141_137_74

3. 2-acyl-glycerophospho-ethanolamine acyltransferase (n-C12:0)
   2-Acyl-sn-glycero-3-phosphoethanolamine (n-C12:0) + ATP + Dodecanoate (n-C12:0) => AMP + Phosphatidylethanolamine (didodecanoyl, n-C12:0) + Diphosphate  (cytosol)
   Genes: k141_14_23

4. 2-acyl-glycerophospho-ethanolamine acyltransferase (n-C14:0)
   2-Acyl-sn-glycero-3-phosphoethanolamine (n-C14:0) + ATP + Tetradecanoate (n-C14:0) => AMP + Phosphatidylethanolamine (ditetradecanoyl, n-C14:0) + Diphosphate  (cytosol)
   Genes: k141_14_23

5. 2-acyl-glycerophospho-ethanolamine acyltransferase (n-C16:0), EC 2.3.1.40
   2-Acyl-sn-glycero-3-phosphoethanolamine (n-C16:0) + ATP + Hexadecanoate (n-C16:0) => AMP + Phosphatidylethanolamine (dihexadecanoyl, n-C16:0) + Diphosphate  (cytosol)
   Genes: k141_14_23

6. 2-acyl-glycerophospho-ethanolamine acyltransferase (n-C18:0), EC 2.3.1.40
   2-Acyl-sn-glycero-3-phosphoethanolamine (n-C18:0) + ATP + Octadecanoate (n-C18:0) => AMP + Phosphatidylethanolamine (dioctadecanoyl, n-C18:0) + Diphosphate  (cytosol)
   Genes: k141_14_23

7. 2-acyl-glycerophospho-ethanolamine acyltransferase (n-C18:1)
   2-Acyl-sn-glycero-3-phosphoethanolamine (n-C18:1) + ATP + Octadecenoate (n-C18:1) => AMP + Phosphatidylethanolamine (dioctadec-11-enoyl, n-C18:1) + Diphosphate  (cytosol)
   Genes: k141_14_23

8. 2-acyl-glycerophospho-glycerol acyltransferase (n-C12:0)
   2-Acyl-sn-glycero-3-phosphoglycerol (n-C12:0) + ATP + Dodecanoate (n-C12:0) => AMP + Phosphatidylglycerol (didodecanoyl, n-C12:0) + Diphosphate  (cytosol)
   Genes: k141_14_23

9. 2-acyl-glycerophospho-glycerol acyltransferase (n-C14:0)
   2-Acyl-sn-glycero-3-phosphoglycerol (n-C14:0) + ATP + Tetradecanoate (n-C14:0) => AMP + Phosphatidylglycerol (ditetradecanoyl, n-C14:0) + Diphosphate  (cytosol)
   Genes: k141_14_23

10. 2-acyl-glycerophospho-glycerol acyltransferase (n-C16:0)
   2-Acyl-sn-glycero-3-phosphoglycerol (n-C16:0) + ATP + Hexadecanoate (n-C16:0) => AMP + Phosphatidylglycerol (dihexadecanoyl, n-C16:0) + Diphosphate  (cytosol)
   Genes: k141_14_23

11. Cardiolipin synthase (n-C16:0)
   2 Phosphatidylglycerol (dihexadecanoyl, n-C16:0) <=> Cardiolipin (tetrahexadecanoyl, n-C16:0) + Glycerol  (cytosol)
   Genes: k141_70_18

12. 2-acyl-glycerophospho-glycerol acyltransferase (n-C18:0)
   2-Acyl-sn-glycero-3-phosphoglycerol (n-C18:0) + ATP + Octadecanoate (n-C18:0) => AMP + Phosphatidylglycerol (dioctadecanoyl, n-C18:0) + Diphosphate  (cytosol)
   Genes: k141_14_23

13. 2-acyl-glycerophospho-glycerol acyltransferase (n-C18:1)
   2-Acyl-sn-glycero-3-phosphoglycerol (n-C18:1) + ATP + Octadecenoate (n-C18:1) => AMP + Phosphatidylglycerol (dioctadec-11-enoyl, n-C18:1) + Diphosphate  (cytosol)
   Genes: k141_14_23

14. Acyl-(acyl carrier protein):phosphate acyltransferase (C12:0)
   Dodecanoyl-ACP (n-C12:0ACP) + H+ + Phosphate => Acyl carrier protein + Dodecanoly-phosphate (n-C12:0)  (cytosol)
   Genes: k141_60_11 or (k141_150_17 and k141_60_11)

15. Acyl-phosphate:glycerol-3-phosphate acyltransferase (C12:0)
   Dodecanoly-phosphate (n-C12:0) + Glycerol 3-phosphate => 1-dodecanoyl-sn-glycerol 3-phosphate + H+ + Phosphate  (cytosol)
   Genes: k141_138_44

16. 1-tetradecanoyl-sn-glycerol 3-phosphate O-acyltransferase (n-C12:0), EC 2.3.1.51
   1-dodecanoyl-sn-glycerol 3-phosphate + Dodecanoyl-ACP (n-C12:0ACP) => Acyl carrier protein + 1,2-didodecanoyl-sn-glycerol 3-phosphate  (cytosol)
   Genes: k141_130_40

17. CDP-diacylglycerol synthetase (n-C12:0), EC 2.7.7.41
   CTP + H+ + 1,2-didodecanoyl-sn-glycerol 3-phosphate => CDP-1,2-didodecanoylglycerol + Diphosphate  (cytosol)
   Genes: k141_33_92

18. Phosphatidylglycerol synthase (n-C12:0), EC 2.7.8.5
   CDP-1,2-didodecanoylglycerol + Glycerol 3-phosphate => CMP + H+ + Phosphatidylglycerophosphate (didodecanoyl, n-C12:0)  (cytosol)

19. Acyl-(acyl carrier protein):phosphate acyltransferase (C14:1)
   H+ + Phosphate + Cis-tetradec-7-enoyl-[acyl-carrier protein] (n-C14:1) => Acyl carrier protein + Tetradecanoyl-phosphate (n-C14:1)  (cytosol)
   Genes: k141_60_11 or (k141_150_17 and k141_60_11)

20. Acyl-phosphate:glycerol-3-phosphate acyltransferase (C14:1)
   Glycerol 3-phosphate + Tetradecanoyl-phosphate (n-C14:1) => 1-tetradec-7-enoyl-sn-glycerol 3-phosphate + H+ + Phosphate  (cytosol)
   Genes: k141_138_44

21. 1-tetradec-7-enoyl-sn-glycerol 3-phosphate O-acyltransferase (n-C14:1), EC 2.3.1.51
   1-tetradec-7-enoyl-sn-glycerol 3-phosphate + Cis-tetradec-7-enoyl-[acyl-carrier protein] (n-C14:1) => Acyl carrier protein + 1,2-ditetradec-7-enoyl-sn-glycerol 3-phosphate  (cytosol)
   Genes: k141_130_40

22. CDP-diacylglycerol synthetase (n-C14:1), EC 2.7.7.41
   CTP + H+ + 1,2-ditetradec-7-enoyl-sn-glycerol 3-phosphate => CDP-1,2-ditetradec-7-enoylglycerol + Diphosphate  (cytosol)
   Genes: k141_33_92

23. Phosphatidylglycerol synthase (n-C14:1)
   CDP-1,2-ditetradec-7-enoylglycerol + Glycerol 3-phosphate => CMP + H+ + Phosphatidylglycerophosphate (ditetradec-7-enoyl, n-C14:1)  (cytosol)

24. Acyl-(acyl carrier protein):phosphate acyltransferase (C16:1)
   H+ + Cis-hexadec-9-enoyl-[acyl-carrier protein] (n-C16:1) + Phosphate => Acyl carrier protein + Hexadecanoyl-phosphate (n-C16:1)  (cytosol)
   Genes: k141_60_11 or (k141_150_17 and k141_60_11)

25. Acyl-phosphate:glycerol-3-phosphate acyltransferase (C16:1)
   Glycerol 3-phosphate + Hexadecanoyl-phosphate (n-C16:1) => 1-hexadec-9-enoyl-sn-glycerol 3-phosphate + H+ + Phosphate  (cytosol)
   Genes: k141_138_44

26. 1-hexadec-7-enoyl-sn-glycerol 3-phosphate O-acyltransferase (n-C16:1), EC 2.3.1.51
   1-hexadec-9-enoyl-sn-glycerol 3-phosphate + Cis-hexadec-9-enoyl-[acyl-carrier protein] (n-C16:1) => Acyl carrier protein + 1,2-dihexadec-9-enoyl-sn-glycerol 3-phosphate  (cytosol)
   Genes: k141_130_40

27. CDP-diacylglycerol synthetase (n-C16:1), EC 2.7.7.41
   CTP + H+ + 1,2-dihexadec-9-enoyl-sn-glycerol 3-phosphate => CDP-1,2-dihexadec-9-enoylglycerol + Diphosphate  (cytosol)
   Genes: k141_33_92

28. Phosphatidylglycerol synthase (n-C16:1), EC 2.7.8.5
   CDP-1,2-dihexadec-9-enoylglycerol + Glycerol 3-phosphate => CMP + H+ + Phosphatidylglycerophosphate (dihexadec-9-enoyl, n-C16:1)  (cytosol)

29. Diacylglycerol kinase (n-C14:0)
   1,2-Diacyl-sn-glycerol (ditetradecanoyl, n-C14:0) + ATP => ADP + H+ + 1,2-ditetradecanoyl-sn-glycerol 3-phosphate  (cytosol)

30. CDP-diacylglycerol synthetase (n-C14:0), EC 2.7.7.41
   CTP + H+ + 1,2-ditetradecanoyl-sn-glycerol 3-phosphate => CDP-1,2-ditetradecanoylglycerol + Diphosphate  (cytosol)
   Genes: k141_33_92

31. Phosphatidylglycerol synthase (n-C14:0)
   CDP-1,2-ditetradecanoylglycerol + Glycerol 3-phosphate => CMP + H+ + Phosphatidylglycerophosphate (ditetradecanoyl, n-C14:0)  (cytosol)

32. Diacylglycerol kinase (n-C16:0), EC 2.7.1.107
   1,2-Diacyl-sn-glycerol (dihexadecanoyl, n-C16:0) + ATP => ADP + H+ + 1,2-dihexadecanoyl-sn-glycerol 3-phosphate  (cytosol)
   Genes: k141_138_30

33. CDP-diacylglycerol synthetase (n-C16:0), EC 2.7.7.41
   CTP + H+ + 1,2-dihexadecanoyl-sn-glycerol 3-phosphate => CDP-1,2-dihexadecanoylglycerol + Diphosphate  (cytosol)
   Genes: k141_33_92

34. Phosphatidylglycerol synthase (n-C16:0), EC 2.7.8.5
   CDP-1,2-dihexadecanoylglycerol + Glycerol 3-phosphate => CMP + H+ + Phosphatidylglycerophosphate (dihexadecanoyl, n-C16:0)  (cytosol)

35. Diacylglycerol kinase (n-C18:0)
   1,2-Diacyl-sn-glycerol (dioctadecanoyl, n-C18:0) + ATP => ADP + H+ + 1,2-dioctadecanoyl-sn-glycerol 3-phosphate  (cytosol)

36. CDP-diacylglycerol synthetase (n-C18:0), EC 2.7.7.41
   CTP + H+ + 1,2-dioctadecanoyl-sn-glycerol 3-phosphate => CDP-1,2-dioctadecanoylglycerol + Diphosphate  (cytosol)
   Genes: k141_33_92

37. Phosphatidylglycerol synthase (n-C18:0), EC 2.7.8.5
   CDP-1,2-dioctadecanoylglycerol + Glycerol 3-phosphate => CMP + H+ + Phosphatidylglycerophosphate (dioctadecanoyl, n-C18:0)  (cytosol)

38. Diacylglycerol kinase (n-C18:1)
   1,2-Diacyl-sn-glycerol (dioctadec-11-enoyl, n-C18:1) + ATP => ADP + H+ + 1,2-dioctadec-11-enoyl-sn-glycerol 3-phosphate  (cytosol)

39. CDP-diacylglycerol synthetase (n-C18:1), EC 2.7.7.41
   CTP + H+ + 1,2-dioctadec-11-enoyl-sn-glycerol 3-phosphate => CDP-1,2-dioctadec-11-enoylglycerol + Diphosphate  (cytosol)
   Genes: k141_33_92

40. Phosphatidylglycerol synthase (n-C18:1), EC 2.7.8.5
   CDP-1,2-dioctadec-11-enoylglycerol + Glycerol 3-phosphate => CMP + H+ + Phosphatidylglycerophosphate (dioctadec-11-enoyl, n-C18:1)  (cytosol)

41. Lysophospholipase L2 (2-acylglycerophosphotidate, n-C14:1), EC 3.1.1.5
   2-tetradec-7-enoyl-sn-glycerol 3-phosphate + H2O => Glycerol 3-phosphate + 2 H+ + Tetradecenoate (n-C14:1)  (cytosol)

42. Glycerol-3-phosphate acyltransferase (C12:0), EC 2.3.1.15
   Dodecanoyl-ACP (n-C12:0ACP) + Glycerol 3-phosphate => 1-dodecanoyl-sn-glycerol 3-phosphate + Acyl carrier protein  (cytosol)
   Genes: k141_150_17 or k141_60_11

43. Glycerol-3-phosphate acyltransferase (C14:1), EC 2.3.1.15
   Glycerol 3-phosphate + Cis-tetradec-7-enoyl-[acyl-carrier protein] (n-C14:1) => 1-tetradec-7-enoyl-sn-glycerol 3-phosphate + Acyl carrier protein  (cytosol)
   Genes: k141_150_17

44. Glycerol-3-phosphate acyltransferase (C16:1), EC 2.3.1.15
   Glycerol 3-phosphate + Cis-hexadec-9-enoyl-[acyl-carrier protein] (n-C16:1) => 1-hexadec-9-enoyl-sn-glycerol 3-phosphate + Acyl carrier protein  (cytosol)
   Genes: k141_138_44 or k141_150_17 or k141_60_11

45. Glycerol 3 phosphate dehydrogenase  NAD, EC 1.1.1.8, 1.1.1.94
   Dihydroxyacetone phosphate + H+ + Nicotinamide adenine dinucleotide - reduced <=> Glycerol 3-phosphate + Nicotinamide adenine dinucleotide  (cytosol)
   Genes: k141_24_27

46. Glycerol 3 phosphate dehydrogenase  menaquinone 7
   Glycerol 3-phosphate + Menaquinone 7 => Dihydroxyacetone phosphate + Menaquinol 7  (cytosol)
   Genes: k141_33_18

47. 2-acyl-glycerophospho-ethanolamine acyltransferase (n-C14:1)
   2-Acyl-sn-glycero-3-phosphoethanolamine (n-C14:1) + ATP + Tetradecenoate (n-C14:1) => AMP + Phosphatidylethanolamine (ditetradec-7-enoyl, n-C14:1) + Diphosphate  (cytosol)
   Genes: k141_14_23

48. 2-acyl-glycerophospho-glycerol acyltransferase (n-C14:1)
   2-Acyl-sn-glycero-3-phosphoglycerol (n-C14:1) + ATP + Tetradecenoate (n-C14:1) => AMP + Phosphatidylglycerol (ditetradec-7-enoyl, n-C14:1) + Diphosphate  (cytosol)
   Genes: k141_14_23

49. Lysophospholipase L2 (2-acylglycerophosphotidate, n-C16:1)
   2-hexadec-9-enoyl-sn-glycerol 3-phosphate + H2O => Glycerol 3-phosphate + 2 H+ + Hexadecenoate (n-C16:1)  (cytosol)

50. 2-acyl-glycerophospho-ethanolamine acyltransferase (n-C16:1)
   2-Acyl-sn-glycero-3-phosphoethanolamine (n-C16:1) + ATP + Hexadecenoate (n-C16:1) => AMP + Phosphatidylethanolamine (dihexadec-9enoyl, n-C16:1) + Diphosphate  (cytosol)
   Genes: k141_14_23

51. 2-acyl-glycerophospho-glycerol acyltransferase (n-C16:1)
   2-Acyl-sn-glycero-3-phosphoglycerol (n-C16:1) + ATP + Hexadecenoate (n-C16:1) => AMP + Phosphatidylglycerol (dihexadec-9-enoyl, n-C16:1) + Diphosphate  (cytosol)
   Genes: k141_14_23

52. Phosphatidylglycerol phosphate phosphatase (periplasm, n-C14:0), EC 3.1.3.27
   H2O + Phosphatidylglycerophosphate (didodecanoyl, n-C12:0) => Phosphatidylglycerol (didodecanoyl, n-C12:0) + Phosphate  (periplasm)

53. Cardiolipin synthase (periplasmic, n-C12:0)
   2 Phosphatidylglycerol (didodecanoyl, n-C12:0) <=> Cardiolipin (tetradodecanoyl, n-C12:0) + Glycerol  (periplasm)
   Genes: k141_112_54 or k141_70_18

54. Cardiolipin hydrolase (periplasm, n-C12:0)
   Cardiolipin (tetradodecanoyl, n-C12:0) + H2O => H+ + 1,2-didodecanoyl-sn-glycerol 3-phosphate + Phosphatidylglycerol (didodecanoyl, n-C12:0)  (periplasm)

55. Phospholipase A2 (phosphatidate, n-C12:0) (periplasm), EC 3.1.1.4
   H2O + 1,2-didodecanoyl-sn-glycerol 3-phosphate => 1-dodecanoyl-sn-glycerol 3-phosphate + Dodecanoate (n-C12:0) + H+  (periplasm)

56. Lysophospholipase L1 (2-acylglycerophosphotidate, n-C12:0) (periplasm), EC 3.1.1.5
   1-dodecanoyl-sn-glycerol 3-phosphate + H2O => Dodecanoate (n-C12:0) + Glycerol 3-phosphate + H+  (periplasm)

57. Phospholipase A1 (phosphatidylglycerol, n-C12:0) (periplasm)
   H2O + Phosphatidylglycerol (didodecanoyl, n-C12:0) => 2-Acyl-sn-glycero-3-phosphoglycerol (n-C12:0) + Dodecanoate (n-C12:0) + H+  (periplasm)

58. Cardiolipin synthase (periplasmic, n-C14:0)
   2 Phosphatidylglycerol (ditetradecanoyl, n-C14:0) <=> Cardiolipin (tetratetradecanoyl, n-C14:0) + Glycerol  (periplasm)
   Genes: k141_112_54 or k141_70_18

59. Cardiolipin hydrolase (periplasm, n-C14:0)
   Cardiolipin (tetratetradecanoyl, n-C14:0) + H2O => H+ + 1,2-ditetradecanoyl-sn-glycerol 3-phosphate + Phosphatidylglycerol (ditetradecanoyl, n-C14:0)  (periplasm)

60. Phosphatidate phosphatase (periplasmic, n-C14:0)
   H2O + 1,2-ditetradecanoyl-sn-glycerol 3-phosphate => 1,2-Diacyl-sn-glycerol (ditetradecanoyl, n-C14:0) + Phosphate  (periplasm)

61. Phospholipase A1 (phosphatidylglycerol, n-C14:0) (periplasm)
   H2O + Phosphatidylglycerol (ditetradecanoyl, n-C14:0) => 2-Acyl-sn-glycero-3-phosphoglycerol (n-C14:0) + H+ + Tetradecanoate (n-C14:0)  (periplasm)

62. Cardiolipin synthase (periplasmic, n-C14:1)
   2 Phosphatidylglycerol (ditetradec-7-enoyl, n-C14:1) <=> Cardiolipin (tetratetradec-7-enoyl, n-C14:1) + Glycerol  (periplasm)
   Genes: k141_112_54 or k141_70_18

63. Cardiolipin hydrolase (periplasm, n-C14:1)
   Cardiolipin (tetratetradec-7-enoyl, n-C14:1) + H2O => H+ + 1,2-ditetradec-7-enoyl-sn-glycerol 3-phosphate + Phosphatidylglycerol (ditetradec-7-enoyl, n-C14:1)  (periplasm)

64. Phospholipase A1 (phosphatidate, n-C14:1) (periplasm), EC 3.1.1.32
   H2O + 1,2-ditetradec-7-enoyl-sn-glycerol 3-phosphate => 2-tetradec-7-enoyl-sn-glycerol 3-phosphate + Tetradecenoate (n-C14:1)  (periplasm)

65. Phospholipase A1 (phosphatidylglycerol, n-C14:1) (periplasm)
   H2O + Phosphatidylglycerol (ditetradec-7-enoyl, n-C14:1) => 2-Acyl-sn-glycero-3-phosphoglycerol (n-C14:1) + H+ + Tetradecenoate (n-C14:1)  (periplasm)

66. Cardiolipin synthase (periplasmic, n-C16:0)
   2 Phosphatidylglycerol (dihexadecanoyl, n-C16:0) <=> Cardiolipin (tetrahexadecanoyl, n-C16:0) + Glycerol  (periplasm)
   Genes: k141_112_54 or k141_70_18

67. Cardiolipin hydrolase (periplasm, n-C16:0)
   Cardiolipin (tetrahexadecanoyl, n-C16:0) + H2O => H+ + 1,2-dihexadecanoyl-sn-glycerol 3-phosphate + Phosphatidylglycerol (dihexadecanoyl, n-C16:0)  (periplasm)

68. Phosphatidate phosphatase (periplasmic, n-C16:0), EC 3.1.3.4
   H2O + 1,2-dihexadecanoyl-sn-glycerol 3-phosphate => 1,2-Diacyl-sn-glycerol (dihexadecanoyl, n-C16:0) + Phosphate  (periplasm)

69. Phospholipase A1 (phosphatidylglycerol, n-C16:0) (periplasm)
   H2O + Phosphatidylglycerol (dihexadecanoyl, n-C16:0) => 2-Acyl-sn-glycero-3-phosphoglycerol (n-C16:0) + H+ + Hexadecanoate (n-C16:0)  (periplasm)

70. Cardiolipin synthase (periplasmic, n-C16:1)
   2 Phosphatidylglycerol (dihexadec-9-enoyl, n-C16:1) <=> Cardiolipin (tetrahexadec-9-enoyl, n-C16:1) + Glycerol  (periplasm)
   Genes: k141_112_54 or k141_70_18

71. Cardiolipin hydrolase (periplasm, n-C16:1)
   Cardiolipin (tetrahexadec-9-enoyl, n-C16:1) + H2O => H+ + 1,2-dihexadec-9-enoyl-sn-glycerol 3-phosphate + Phosphatidylglycerol (dihexadec-9-enoyl, n-C16:1)  (periplasm)

72. Phospholipase A1 (phosphatidate, n-C16:1) (periplasm)
   H2O + 1,2-dihexadec-9-enoyl-sn-glycerol 3-phosphate => 2-hexadec-9-enoyl-sn-glycerol 3-phosphate + Hexadecenoate (n-C16:1)  (periplasm)

73. Phospholipase A1 (phosphatidylglycerol, n-C16:1) (periplasm)
   H2O + Phosphatidylglycerol (dihexadec-9-enoyl, n-C16:1) => 2-Acyl-sn-glycero-3-phosphoglycerol (n-C16:1) + H+ + Hexadecenoate (n-C16:1)  (periplasm)

74. Cardiolipin synthase (periplasmic, n-C18:0)
   2 Phosphatidylglycerol (dioctadecanoyl, n-C18:0) <=> Cardiolipin (tetraoctadecanoyl, n-C18:0) + Glycerol  (periplasm)
   Genes: k141_112_54 or k141_70_18

75. Cardiolipin hydrolase (periplasm, n-C18:0)
   Cardiolipin (tetraoctadecanoyl, n-C18:0) + H2O => H+ + 1,2-dioctadecanoyl-sn-glycerol 3-phosphate + Phosphatidylglycerol (dioctadecanoyl, n-C18:0)  (periplasm)

76. Phosphatidate phosphatase (periplasmic, n-C18:0)
   H2O + 1,2-dioctadecanoyl-sn-glycerol 3-phosphate => 1,2-Diacyl-sn-glycerol (dioctadecanoyl, n-C18:0) + Phosphate  (periplasm)

77. Phospholipase A1 (phosphatidylglycerol, n-C18:0) (periplasm)
   H2O + Phosphatidylglycerol (dioctadecanoyl, n-C18:0) => 2-Acyl-sn-glycero-3-phosphoglycerol (n-C18:0) + H+ + Octadecanoate (n-C18:0)  (periplasm)

78. Cardiolipin synthase (periplasmic, n-C18:1)
   2 Phosphatidylglycerol (dioctadec-11-enoyl, n-C18:1) <=> Cardiolipin (tetraoctadec-11-enoyl, n-C18:1) + Glycerol  (periplasm)
   Genes: k141_112_54 or k141_70_18

79. Cardiolipin hydrolase (periplasm, n-C18:1)
   Cardiolipin (tetraoctadec-11-enoyl, n-C18:1) + H2O => H+ + 1,2-dioctadec-11-enoyl-sn-glycerol 3-phosphate + Phosphatidylglycerol (dioctadec-11-enoyl, n-C18:1)  (periplasm)

80. Phosphatidate phosphatase (periplasmic, n-C18:1)
   H2O + 1,2-dioctadec-11-enoyl-sn-glycerol 3-phosphate => 1,2-Diacyl-sn-glycerol (dioctadec-11-enoyl, n-C18:1) + Phosphate  (periplasm)

81. Phospholipase A1 (phosphatidylglycerol, n-C18:1) (periplasm)
   H2O + Phosphatidylglycerol (dioctadec-11-enoyl, n-C18:1) => 2-Acyl-sn-glycero-3-phosphoglycerol (n-C18:1) + H+ + Octadecenoate (n-C18:1)  (periplasm)

82. Phosphatidylglycerol phosphate phosphatase (periplasm, n-C14:0)
   H2O + Phosphatidylglycerophosphate (ditetradecanoyl, n-C14:0) => Phosphatidylglycerol (ditetradecanoyl, n-C14:0) + Phosphate  (periplasm)

83. Phosphatidylglycerol phosphate phosphatase (periplasm, n-C14:1)
   H2O + Phosphatidylglycerophosphate (ditetradec-7-enoyl, n-C14:1) => Phosphatidylglycerol (ditetradec-7-enoyl, n-C14:1) + Phosphate  (periplasm)

84. Phosphatidylglycerol phosphate phosphatase (periplasm, n-C16:0), EC 3.1.3.27
   H2O + Phosphatidylglycerophosphate (dihexadecanoyl, n-C16:0) => Phosphatidylglycerol (dihexadecanoyl, n-C16:0) + Phosphate  (periplasm)

85. Phosphatidylglycerol phosphate phosphatase (periplasm, n-C16:1), EC 3.1.3.27
   H2O + Phosphatidylglycerophosphate (dihexadec-9-enoyl, n-C16:1) => Phosphatidylglycerol (dihexadec-9-enoyl, n-C16:1) + Phosphate  (periplasm)

86. Phosphatidylglycerol phosphate phosphatase (periplasm, n-C18:0), EC 3.1.3.27
   H2O + Phosphatidylglycerophosphate (dioctadecanoyl, n-C18:0) => Phosphatidylglycerol (dioctadecanoyl, n-C18:0) + Phosphate  (periplasm)

87. Phosphatidylglycerol phosphate phosphatase (periplasm, n-C18:1), EC 3.1.3.27
   H2O + Phosphatidylglycerophosphate (dioctadec-11-enoyl, n-C18:1) => Phosphatidylglycerol (dioctadec-11-enoyl, n-C18:1) + Phosphate  (periplasm)

88. Phospholipase A1 (phosphatidylethanolamine, n-C12:0) (periplasm)
   H2O + Phosphatidylethanolamine (didodecanoyl, n-C12:0) => 2-Acyl-sn-glycero-3-phosphoethanolamine (n-C12:0) + Dodecanoate (n-C12:0) + H+  (periplasm)

89. Phospholipase A1 (phosphatidylethanolamine, n-C14:0) (periplasm)
   H2O + Phosphatidylethanolamine (ditetradecanoyl, n-C14:0) => 2-Acyl-sn-glycero-3-phosphoethanolamine (n-C14:0) + H+ + Tetradecanoate (n-C14:0)  (periplasm)

90. Phospholipase A1 (phosphatidylethanolamine, n-C14:1) (periplasm)
   H2O + Phosphatidylethanolamine (ditetradec-7-enoyl, n-C14:1) => 2-Acyl-sn-glycero-3-phosphoethanolamine (n-C14:1) + H+ + Tetradecenoate (n-C14:1)  (periplasm)

91. Phospholipase A1 (phosphatidylethanolamine, n-C16:0) (periplasm), EC 3.1.1.32
   H2O + Phosphatidylethanolamine (dihexadecanoyl, n-C16:0) => 2-Acyl-sn-glycero-3-phosphoethanolamine (n-C16:0) + H+ + Hexadecanoate (n-C16:0)  (periplasm)

92. Phospholipase A1 (phosphatidylethanolamine, n-C16:1) (periplasm)
   H2O + Phosphatidylethanolamine (dihexadec-9enoyl, n-C16:1) => 2-Acyl-sn-glycero-3-phosphoethanolamine (n-C16:1) + H+ + Hexadecenoate (n-C16:1)  (periplasm)

93. Phospholipase A1 (phosphatidylethanolamine, n-C18:0) (periplasm), EC 3.1.1.32
   H2O + Phosphatidylethanolamine (dioctadecanoyl, n-C18:0) => 2-Acyl-sn-glycero-3-phosphoethanolamine (n-C18:0) + H+ + Octadecanoate (n-C18:0)  (periplasm)

94. Phospholipase A1 (phosphatidylethanolamine, n-C18:1) (periplasm)
   H2O + Phosphatidylethanolamine (dioctadec-11-enoyl, n-C18:1) => 2-Acyl-sn-glycero-3-phosphoethanolamine (n-C18:1) + H+ + Octadecenoate (n-C18:1)  (periplasm)

Subsystem: Glycerophospholipid metabolism